tarmodelcandida (hongzhonglu/AlphaGEM): Transport [ce, erm]
Organism: an organism or community that the file does not name
60 reactions and 2 genes.

- 1-phosphatidyl-1D-myo-inositol (1-16:0, 2-16:1) [erm] <=> 1-phosphatidyl-1D-myo-inositol (1-16:0, 2-16:1) [ce]. 1-phosphatidyl-1D-myo-inositol (1-16:0, 2-16:1) transport, ER membrane-cell envelope, no gene assigned.
- 1-phosphatidyl-1D-myo-inositol (1-16:1, 2-16:1) [erm] <=> 1-phosphatidyl-1D-myo-inositol (1-16:1, 2-16:1) [ce]. 1-phosphatidyl-1D-myo-inositol (1-16:1, 2-16:1) transport, ER membrane-cell envelope, no gene assigned.
- 1-phosphatidyl-1D-myo-inositol (1-18:0, 2-16:1) [erm] <=> 1-phosphatidyl-1D-myo-inositol (1-18:0, 2-16:1) [ce]. 1-phosphatidyl-1D-myo-inositol (1-18:0, 2-16:1) transport, ER membrane-cell envelope, no gene assigned.
- 1-phosphatidyl-1D-myo-inositol (1-18:1, 2-16:1) [erm] <=> 1-phosphatidyl-1D-myo-inositol (1-18:1, 2-16:1) [ce]. 1-phosphatidyl-1D-myo-inositol (1-18:1, 2-16:1) transport, ER membrane-cell envelope, no gene assigned.
- 1-phosphatidyl-1D-myo-inositol (1-16:0, 2-18:1) [erm] <=> 1-phosphatidyl-1D-myo-inositol (1-16:0, 2-18:1) [ce]. 1-phosphatidyl-1D-myo-inositol (1-16:0, 2-18:1) transport, ER membrane-cell envelope, no gene assigned.
- 1-phosphatidyl-1D-myo-inositol (1-16:1, 2-18:1) [erm] <=> 1-phosphatidyl-1D-myo-inositol (1-16:1, 2-18:1) [ce]. 1-phosphatidyl-1D-myo-inositol (1-16:1, 2-18:1) transport, ER membrane-cell envelope, no gene assigned.
- 1-phosphatidyl-1D-myo-inositol (1-18:0, 2-18:1) [erm] <=> 1-phosphatidyl-1D-myo-inositol (1-18:0, 2-18:1) [ce]. 1-phosphatidyl-1D-myo-inositol (1-18:0, 2-18:1) transport, ER membrane-cell envelope, no gene assigned.
- 1-phosphatidyl-1D-myo-inositol (1-18:1, 2-18:1) [erm] <=> 1-phosphatidyl-1D-myo-inositol (1-18:1, 2-18:1) [ce]. 1-phosphatidyl-1D-myo-inositol (1-18:1, 2-18:1) transport, ER membrane-cell envelope, no gene assigned.
- phosphatidylcholine (1-16:0, 2-16:1) [erm] <=> phosphatidylcholine (1-16:0, 2-16:1) [ce]. phosphatidylcholine (1-16:0, 2-16:1) transport, ER membrane-cell envelope, no gene assigned.
- phosphatidylcholine (1-16:1, 2-16:1) [erm] <=> phosphatidylcholine (1-16:1, 2-16:1) [ce]. phosphatidylcholine (1-16:1, 2-16:1) transport, ER membrane-cell envelope, no gene assigned.
- phosphatidylcholine (1-18:0, 2-16:1) [erm] <=> phosphatidylcholine (1-18:0, 2-16:1) [ce]. phosphatidylcholine (1-18:0, 2-16:1) transport, ER membrane-cell envelope, no gene assigned.
- phosphatidylcholine (1-18:1, 2-16:1) [erm] <=> phosphatidylcholine (1-18:1, 2-16:1) [ce]. phosphatidylcholine (1-18:1, 2-16:1) transport, ER membrane-cell envelope, no gene assigned.
- phosphatidylcholine (1-16:0, 2-18:1) [erm] <=> phosphatidylcholine (1-16:0, 2-18:1) [ce]. phosphatidylcholine (1-16:0, 2-18:1) transport, ER membrane-cell envelope, no gene assigned.
- phosphatidylcholine (1-16:1, 2-18:1) [erm] <=> phosphatidylcholine (1-16:1, 2-18:1) [ce]. phosphatidylcholine (1-16:1, 2-18:1) transport, ER membrane-cell envelope, no gene assigned.
- phosphatidylcholine (1-18:0, 2-18:1) [erm] <=> phosphatidylcholine (1-18:0, 2-18:1) [ce]. phosphatidylcholine (1-18:0, 2-18:1) transport, ER membrane-cell envelope, no gene assigned.
- phosphatidylcholine (1-18:1, 2-18:1) [erm] <=> phosphatidylcholine (1-18:1, 2-18:1) [ce]. phosphatidylcholine (1-18:1, 2-18:1) transport, ER membrane-cell envelope, no gene assigned.
- phosphatidylethanolamine (1-16:0, 2-16:1) [erm] <=> phosphatidylethanolamine (1-16:0, 2-16:1) [ce]. phosphatidylethanolamine (1-16:0, 2-16:1) transport, ER membrane-cell envelope, encoded by Q5ADR3.
- phosphatidylethanolamine (1-16:1, 2-16:1) [erm] <=> phosphatidylethanolamine (1-16:1, 2-16:1) [ce]. phosphatidylethanolamine (1-16:1, 2-16:1) transport, ER membrane-cell envelope, encoded by Q5ADR3.
- phosphatidylethanolamine (1-18:0, 2-16:1) [erm] <=> phosphatidylethanolamine (1-18:0, 2-16:1) [ce]. phosphatidylethanolamine (1-18:0, 2-16:1) transport, ER membrane-cell envelope, encoded by Q5ADR3.
- phosphatidylethanolamine (1-18:1, 2-16:1) [erm] <=> phosphatidylethanolamine (1-18:1, 2-16:1) [ce]. phosphatidylethanolamine (1-18:1, 2-16:1) transport, ER membrane-cell envelope, encoded by Q5ADR3.
- phosphatidylethanolamine (1-16:0, 2-18:1) [erm] <=> phosphatidylethanolamine (1-16:0, 2-18:1) [ce]. phosphatidylethanolamine (1-16:0, 2-18:1) transport, ER membrane-cell envelope, encoded by Q5ADR3.
- phosphatidylethanolamine (1-16:1, 2-18:1) [erm] <=> phosphatidylethanolamine (1-16:1, 2-18:1) [ce]. phosphatidylethanolamine (1-16:1, 2-18:1) transport, ER membrane-cell envelope, encoded by Q5ADR3.
- phosphatidylethanolamine (1-18:0, 2-18:1) [erm] <=> phosphatidylethanolamine (1-18:0, 2-18:1) [ce]. phosphatidylethanolamine (1-18:0, 2-18:1) transport, ER membrane-cell envelope, encoded by Q5ADR3.
- phosphatidylethanolamine (1-18:1, 2-18:1) [erm] <=> phosphatidylethanolamine (1-18:1, 2-18:1) [ce]. phosphatidylethanolamine (1-18:1, 2-18:1) transport, ER membrane-cell envelope, encoded by Q5ADR3.
- phosphatidyl-L-serine (1-16:0, 2-16:1) [erm] <=> phosphatidyl-L-serine (1-16:0, 2-16:1) [ce]. phosphatidyl-L-serine (1-16:0, 2-16:1) transport, ER membrane-cell envelope, encoded by A0A1D8PDD2.
- phosphatidyl-L-serine (1-16:1, 2-16:1) [erm] <=> phosphatidyl-L-serine (1-16:1, 2-16:1) [ce]. phosphatidyl-L-serine (1-16:1, 2-16:1) transport, ER membrane-cell envelope, encoded by A0A1D8PDD2.
- phosphatidyl-L-serine (1-18:0, 2-16:1) [erm] <=> phosphatidyl-L-serine (1-18:0, 2-16:1) [ce]. phosphatidyl-L-serine (1-18:0, 2-16:1) transport, ER membrane-cell envelope, encoded by A0A1D8PDD2.
- phosphatidyl-L-serine (1-18:1, 2-16:1) [erm] <=> phosphatidyl-L-serine (1-18:1, 2-16:1) [ce]. phosphatidyl-L-serine (1-18:1, 2-16:1) transport, ER membrane-cell envelope, encoded by A0A1D8PDD2.
- phosphatidyl-L-serine (1-16:0, 2-18:1) [erm] <=> phosphatidyl-L-serine (1-16:0, 2-18:1) [ce]. phosphatidyl-L-serine (1-16:0, 2-18:1) transport, ER membrane-cell envelope, encoded by A0A1D8PDD2.
- phosphatidyl-L-serine (1-16:1, 2-18:1) [erm] <=> phosphatidyl-L-serine (1-16:1, 2-18:1) [ce]. phosphatidyl-L-serine (1-16:1, 2-18:1) transport, ER membrane-cell envelope, encoded by A0A1D8PDD2.
- phosphatidyl-L-serine (1-18:0, 2-18:1) [erm] <=> phosphatidyl-L-serine (1-18:0, 2-18:1) [ce]. phosphatidyl-L-serine (1-18:0, 2-18:1) transport, ER membrane-cell envelope, encoded by A0A1D8PDD2.
- phosphatidyl-L-serine (1-18:1, 2-18:1) [erm] <=> phosphatidyl-L-serine (1-18:1, 2-18:1) [ce]. phosphatidyl-L-serine (1-18:1, 2-18:1) transport, ER membrane-cell envelope, encoded by A0A1D8PDD2.
- lignoceric acid [ce] <=> lignoceric acid [erm]. lignoceric acid transport, cell envelope-ER membrane, no gene assigned.
- cerotic acid [ce] <=> cerotic acid [erm]. cerotic acid transport, cell envelope-ER membrane, no gene assigned.
- phosphatidate (1-16:0, 2-16:1) [ce] <=> phosphatidate (1-16:0, 2-16:1) [erm]. phosphatidate (1-16:0, 2-16:1) transport, cell envelope-ER membrane, no gene assigned.
- phosphatidate (1-16:1, 2-16:1) [ce] <=> phosphatidate (1-16:1, 2-16:1) [erm]. phosphatidate (1-16:1, 2-16:1) transport, cell envelope-ER membrane, no gene assigned.
- phosphatidate (1-18:0, 2-16:1) [ce] <=> phosphatidate (1-18:0, 2-16:1) [erm]. phosphatidate (1-18:0, 2-16:1) transport, cell envelope-ER membrane, no gene assigned.
- phosphatidate (1-18:1, 2-16:1) [ce] <=> phosphatidate (1-18:1, 2-16:1) [erm]. phosphatidate (1-18:1, 2-16:1) transport, cell envelope-ER membrane, no gene assigned.
- phosphatidate (1-16:0, 2-18:1) [ce] <=> phosphatidate (1-16:0, 2-18:1) [erm]. phosphatidate (1-16:0, 2-18:1) transport, cell envelope-ER membrane, no gene assigned.
- phosphatidate (1-16:1, 2-18:1) [ce] <=> phosphatidate (1-16:1, 2-18:1) [erm]. phosphatidate (1-16:1, 2-18:1) transport, cell envelope-ER membrane, no gene assigned.
- phosphatidate (1-18:0, 2-18:1) [ce] <=> phosphatidate (1-18:0, 2-18:1) [erm]. phosphatidate (1-18:0, 2-18:1) transport, cell envelope-ER membrane, no gene assigned.
- phosphatidate (1-18:1, 2-18:1) [ce] <=> phosphatidate (1-18:1, 2-18:1) [erm]. phosphatidate (1-18:1, 2-18:1) transport, cell envelope-ER membrane, no gene assigned.
- 1-phosphatidyl-1D-myo-inositol 4-phosphate (1-16:0, 2-16:1) [ce] <=> 1-phosphatidyl-1D-myo-inositol 4-phosphate (1-16:0, 2-16:1) [erm]. 1-phosphatidyl-1D-myo-inositol 4-phosphate (1-16:0, 2-16:1) transport, cell envelope-ER membrane, no gene assigned.
- 1-phosphatidyl-1D-myo-inositol 4-phosphate (1-16:1, 2-16:1) [ce] <=> 1-phosphatidyl-1D-myo-inositol 4-phosphate (1-16:1, 2-16:1) [erm]. 1-phosphatidyl-1D-myo-inositol 4-phosphate (1-16:1, 2-16:1) transport, cell envelope-ER membrane, no gene assigned.
- 1-phosphatidyl-1D-myo-inositol 4-phosphate (1-18:0, 2-16:1) [ce] <=> 1-phosphatidyl-1D-myo-inositol 4-phosphate (1-18:0, 2-16:1) [erm]. 1-phosphatidyl-1D-myo-inositol 4-phosphate (1-18:0, 2-16:1) transport, cell envelope-ER membrane, no gene assigned.
- 1-phosphatidyl-1D-myo-inositol 4-phosphate (1-18:1, 2-16:1) [ce] <=> 1-phosphatidyl-1D-myo-inositol 4-phosphate (1-18:1, 2-16:1) [erm]. 1-phosphatidyl-1D-myo-inositol 4-phosphate (1-18:1, 2-16:1) transport, cell envelope-ER membrane, no gene assigned.
- 1-phosphatidyl-1D-myo-inositol 4-phosphate (1-16:0, 2-18:1) [ce] <=> 1-phosphatidyl-1D-myo-inositol 4-phosphate (1-16:0, 2-18:1) [erm]. 1-phosphatidyl-1D-myo-inositol 4-phosphate (1-16:0, 2-18:1) transport, cell envelope-ER membrane, no gene assigned.
- 1-phosphatidyl-1D-myo-inositol 4-phosphate (1-16:1, 2-18:1) [ce] <=> 1-phosphatidyl-1D-myo-inositol 4-phosphate (1-16:1, 2-18:1) [erm]. 1-phosphatidyl-1D-myo-inositol 4-phosphate (1-16:1, 2-18:1) transport, cell envelope-ER membrane, no gene assigned.
- 1-phosphatidyl-1D-myo-inositol 4-phosphate (1-18:0, 2-18:1) [ce] <=> 1-phosphatidyl-1D-myo-inositol 4-phosphate (1-18:0, 2-18:1) [erm]. 1-phosphatidyl-1D-myo-inositol 4-phosphate (1-18:0, 2-18:1) transport, cell envelope-ER membrane, no gene assigned.
- 1-phosphatidyl-1D-myo-inositol 4-phosphate (1-18:1, 2-18:1) [ce] <=> 1-phosphatidyl-1D-myo-inositol 4-phosphate (1-18:1, 2-18:1) [erm]. 1-phosphatidyl-1D-myo-inositol 4-phosphate (1-18:1, 2-18:1) transport, cell envelope-ER membrane, no gene assigned.
- 1-phosphatidyl-1D-myo-inositol 4,5-bisphosphate (1-16:0, 2-16:1) [ce] <=> 1-phosphatidyl-1D-myo-inositol 4,5-bisphosphate (1-16:0, 2-16:1) [erm]. 1-phosphatidyl-1D-myo-inositol 4,5-bisphosphate (1-16:0, 2-16:1) transport, cell envelope-ER membrane, no gene assigned.
- 1-phosphatidyl-1D-myo-inositol 4,5-bisphosphate (1-16:1, 2-16:1) [ce] <=> 1-phosphatidyl-1D-myo-inositol 4,5-bisphosphate (1-16:1, 2-16:1) [erm]. 1-phosphatidyl-1D-myo-inositol 4,5-bisphosphate (1-16:1, 2-16:1) transport, cell envelope-ER membrane, no gene assigned.
- 1-phosphatidyl-1D-myo-inositol 4,5-bisphosphate (1-18:0, 2-16:1) [ce] <=> 1-phosphatidyl-1D-myo-inositol 4,5-bisphosphate (1-18:0, 2-16:1) [erm]. 1-phosphatidyl-1D-myo-inositol 4,5-bisphosphate (1-18:0, 2-16:1) transport, cell envelope-ER membrane, no gene assigned.
- 1-phosphatidyl-1D-myo-inositol 4,5-bisphosphate (1-18:1, 2-16:1) [ce] <=> 1-phosphatidyl-1D-myo-inositol 4,5-bisphosphate (1-18:1, 2-16:1) [erm]. 1-phosphatidyl-1D-myo-inositol 4,5-bisphosphate (1-18:1, 2-16:1) transport, cell envelope-ER membrane, no gene assigned.
- 1-phosphatidyl-1D-myo-inositol 4,5-bisphosphate (1-16:0, 2-18:1) [ce] <=> 1-phosphatidyl-1D-myo-inositol 4,5-bisphosphate (1-16:0, 2-18:1) [erm]. 1-phosphatidyl-1D-myo-inositol 4,5-bisphosphate (1-16:0, 2-18:1) transport, cell envelope-ER membrane, no gene assigned.
- 1-phosphatidyl-1D-myo-inositol 4,5-bisphosphate (1-16:1, 2-18:1) [ce] <=> 1-phosphatidyl-1D-myo-inositol 4,5-bisphosphate (1-16:1, 2-18:1) [erm]. 1-phosphatidyl-1D-myo-inositol 4,5-bisphosphate (1-16:1, 2-18:1) transport, cell envelope-ER membrane, no gene assigned.
- 1-phosphatidyl-1D-myo-inositol 4,5-bisphosphate (1-18:0, 2-18:1) [ce] <=> 1-phosphatidyl-1D-myo-inositol 4,5-bisphosphate (1-18:0, 2-18:1) [erm]. 1-phosphatidyl-1D-myo-inositol 4,5-bisphosphate (1-18:0, 2-18:1) transport, cell envelope-ER membrane, no gene assigned.
- 1-phosphatidyl-1D-myo-inositol 4,5-bisphosphate (1-18:1, 2-18:1) [ce] <=> 1-phosphatidyl-1D-myo-inositol 4,5-bisphosphate (1-18:1, 2-18:1) [erm]. 1-phosphatidyl-1D-myo-inositol 4,5-bisphosphate (1-18:1, 2-18:1) transport, cell envelope-ER membrane, no gene assigned.
- zymosteryl palmitoleate [erm] <=> zymosteryl palmitoleate [ce]. zymosteryl palmitoleate transport, ER membrane-cell envelope, no gene assigned.
- zymosteryl oleate [erm] <=> zymosteryl oleate [ce]. zymosteryl oleate transport, ER membrane-cell envelope, no gene assigned.

Genes: Q5ADR3, A0A1D8PDD2